Galactose metabolism in Limosilactobacillus fermentum FTDC8312
Subsystem of Lactobacillus fermentum FTDC8312 (Tjmoutinho/Lactobacillus), a genome-scale metabolic model of Limosilactobacillus fermentum FTDC8312. It holds 15 reactions and 11 genes.
The model file names no subsystems; reactions are grouped by the subsystem or pathway that their identifiers have in BiGG, VMH, KEGG or MetaCyc, so a group may be only a fragment of its pathway.

1. UDPglucose 4-epimerase (rxn00214_c), EC 5.1.3.2
   UDP-glucose ⇌ UDP-galactose  (cytosol)
   Genes: 1339267_._4_._peg_._1269 or 1339267_._4_._peg_._794

2. UDP-D-galactopyranose furanomutase (rxn00358_c), EC 5.4.99.9
   UDP-galactose ⇌ UDP-D-galacto-1,4-furanose  (cytosol)
   Genes: 1339267_._4_._peg_._1124

3. UTP:alpha-D-galactose-1-phosphate uridylyltransferase (rxn00355_c), EC 2.7.7.10
   UTP + D-Galactose 1-phosphate ⇌ PPi + UDP-galactose  (cytosol)
   Genes: 1339267_._4_._peg_._1048

4. D-Galactose 6-phosphate ketol-isomerase (rxn02318_c), EC 5.3.1.26
   6-Phospho-D-galactose ⇌ D-Tagatose 6-phosphate  (cytosol)
   Genes: 1339267_._4_._peg_._763

5. UTP:D-Tagatose 6-phosphate 1-phosphotransferase (rxn02316_c), EC 2.7.1.11
   UTP + D-Tagatose 6-phosphate ⇌ UDP + H+ + D-Tagatose 1,6-biphosphate  (cytosol)
   Genes: 1339267_._4_._peg_._1616 or 1339267_._4_._peg_._24

6. CTP:D-Tagatose 6-phosphate 1-phosphotransferase (rxn02315_c), EC 2.7.1.11
   CTP + D-Tagatose 6-phosphate ⇌ H+ + CDP + D-Tagatose 1,6-biphosphate  (cytosol)
   Genes: 1339267_._4_._peg_._1616 or 1339267_._4_._peg_._24

7. ATP:D-tagatose-6-phosphate 1-phosphotransferase (rxn02314_c), EC 2.7.1.11, 2.7.1.144, 2.7.1.56
   ATP + D-Tagatose 6-phosphate ⇌ ADP + H+ + D-Tagatose 1,6-biphosphate  (cytosol)
   Genes: (1339267_._4_._peg_._1616 or 1339267_._4_._peg_._24) or 1339267_._4_._peg_._1047

8. ITP:D-Tagatose 6-phosphate 1-phosphotransferase (rxn02317_c), EC 2.7.1.11
   ITP + D-Tagatose 6-phosphate ⇌ H+ + IDP + D-Tagatose 1,6-biphosphate  (cytosol)
   Genes: 1339267_._4_._peg_._1616 or 1339267_._4_._peg_._24

9. a-galactosidase (stachyose) (rxn02596_c), EC 3.2.1.22
   H2O + Stachyose → Galactose + Melitose  (cytosol)
   Genes: 1339267_._4_._peg_._1050

10. melibiose galactohydrolase (rxn00817_c), EC 3.2.1.22
   H2O + Melibiose ⇌ D-Glucose + Galactose  (cytosol)
   Genes: 1339267_._4_._peg_._1050

11. ATP:D-galactose 1-phosphotransferase (rxn00808_c), EC 2.7.1.6
   ATP + Galactose ⇌ ADP + H+ + D-Galactose 1-phosphate  (cytosol)
   Genes: 1339267_._4_._peg_._1047

12. Raffinose galactohydrolase (rxn00818_c), EC 3.2.1.22
   H2O + Melitose → Sucrose + Galactose  (cytosol)
   Genes: 1339267_._4_._peg_._1050

13. sucrose glucohydrolase (rxn00575_c), EC 3.2.1.10, 3.2.1.20, 3.2.1.48
   H2O + Sucrose → D-Glucose + D-Fructose  (cytosol)
   Genes: 1339267_._4_._peg_._1570

14. 2-dehydro-3-deoxy-D-galactonate-6-phosphate D-glyceraldehyde-3-phosphate-lyase (pyruvate-forming) (rxn00783_c), EC 4.1.2.21, 4.1.2.55
   2-Dehydro-3-deoxy-D-galactonate 6-phosphate ⇌ Pyruvate + Glyceraldehyde3-phosphate  (cytosol)
   Genes: 1339267_._4_._peg_._28

15. rxn03838 (rxn03838_c), EC 3.2.1.22
   H2O + Manninotriose → Galactose + Melibiose  (cytosol)
   Genes: 1339267_._4_._peg_._1050